Nicotinate and nicotinamide metabolism in Lacticaseibacillus rhamnosus
Subsystem of Lactobacillus rhamnosus strain 390_LRHA (Tjmoutinho/Lactobacillus), a genome-scale metabolic model of Lacticaseibacillus rhamnosus. It holds 10 reactions and 9 genes.
The model file names no subsystems; reactions are grouped by the subsystem or pathway that their identifiers have in BiGG, VMH, KEGG or MetaCyc, so a group may be only a fragment of its pathway.

reaction | equation | compartment | EC | gene rule | PMID
N-Ribosylnicotinamide:orthophosphate ribosyltransferase | Phosphate + N-Ribosylnicotinamide <=> H+ + Nicotinamide + Ribose 1-phosphate | cytosol | 2.4.2.1 | 47715__SBML_DOTjSBML_DOT__peg_._951 | -
Nicotinamide amidohydrolase | H2O + Nicotinamide => NH3 + Niacin | cytosol | 3.5.1.19, 3.5.1.4 | 47715__SBML_DOTjSBML_DOT__peg_._2326 | -
Nicotinate D-ribonucleoside:orthophosphate ribosyltransferase | Phosphate + Nicotinate D-ribonucleoside <=> H+ + Niacin + Ribose 1-phosphate | cytosol | 2.4.2.1 | 47715__SBML_DOTjSBML_DOT__peg_._951 | -
Nicotinate D-ribonucleotide:diphosphate phosphoribosyltransferase | PPi + Nicotinate ribonucleotide <=> PRPP + Niacin | cytosol | 2.4.2.11 | 47715__SBML_DOTjSBML_DOT__peg_._1622 or 47715__SBML_DOTjSBML_DOT__peg_._2327 | -
Nicotinate-nucleotide:pyrophosphate phosphoribosyltransferase (carboxylating) | H+ + PRPP + Quinolinate => CO2 + PPi + Nicotinate ribonucleotide | cytosol | 2.4.2.19 | 47715__SBML_DOTjSBML_DOT__peg_._2906 | -
ATP:nicotinamide-nucleotide adenylyltransferase | ATP + Nicotinate ribonucleotide <=> PPi + Deamido-NAD | cytosol | 2.7.7.1, 2.7.7.18 | 47715__SBML_DOTjSBML_DOT__peg_._1102 or 47715__SBML_DOTjSBML_DOT__peg_._1102 | -
deamido-NAD+:ammonia ligase (AMP-forming) | ATP + NH3 + Deamido-NAD => NAD + PPi + AMP + 2 H+ | cytosol | 6.3.1.5, 6.3.5.1 | 47715__SBML_DOTjSBML_DOT__peg_._1624 | -
ATP:N-ribosylnicotinamide 5'-phosphotransferase | ATP + N-Ribosylnicotinamide <=> ADP + H+ + Nicotinamide ribonucleotide | cytosol | 2.7.1.22 | 47715__SBML_DOTjSBML_DOT__peg_._2378 | -
ATP:nicotinamide-nucleotide adenylyltransferase | ATP + Nicotinamide ribonucleotide <=> NAD + PPi | cytosol | 2.7.7.1, 2.7.7.18 | 47715__SBML_DOTjSBML_DOT__peg_._1102 | -
ATP:NAD+ 2'-phosphotransferase | ATP + NAD <=> NADP + ADP + H+ | cytosol | 2.7.1.23 | 47715__SBML_DOTjSBML_DOT__peg_._1675 | -